EMBL GEMs Flaviflexus massiliensis SIT4, a genome-scale metabolic model of Flaviflexus massiliensis SIT4: subsystems with one or two reactions
The model file names no subsystems; reactions are grouped by the subsystem or pathway that their identifiers have in BiGG, VMH, KEGG or MetaCyc, so a group may be only a fragment of its pathway.

Nucleotides and nucleic acids
1. 3  nucleotidase  3  cMP, EC 3.1.3.6
   H2O + 3'-cmp → Cytidine + Phosphate  (cytosol)
   Genes: WP_054952098.1
2. Deoxycytidine kinase, EC 2.7.1.145, 2.7.1.213, 2.7.1.74
   ATP + Deoxycytidine → ADP + DCMP + H+  (cytosol)

Tyrosine metabolism
1. 5 carboxymethyl 2 hydroxymuconate delta isomerase, EC 5.3.3.10
   5-Carboxymethyl-2-hydroxymuconate → 5-Carboxy-2-oxohept-3-enedioate  (cytosol)
2. 2-hydroxyhepta-2,4-diene-1,7-dioate isomerase
   2-Hydroxyhepta-2-4-dienedioate ⇌ 2-Oxohept-3-ene-1,7-dioate  (cytosol)
   Genes: WP_054952203.1

Aminosugars metabolism
1. Phosphoacetylglucosamine mutase, EC 5.4.2.3
   N-Acetyl-D-glucosamine 6-phosphate ⇌ N-Acetyl-D-glucosamine 1-phosphate  (cytosol)
   Genes: WP_054953334.1

Fatty Acid Degradation
1. Acyl-CoA dehydrogenase (butanoyl-CoA), EC 1.3.99.2
   Crotonoyl-CoA + H+ + NADH → Butanoyl-CoA + NAD+  (cytosol)
   Genes: WP_054952101.1
2. Fatty acid  CoA ligase  tetradecanoate
   ATP + CoA + Tetradecanoate (n-C14:0) → AMP + Diphosphate + Tetradecanoyl-CoA (n-C14:0CoA)  (cytosol)
   Genes: WP_054953828.1 or WP_082418274.1

Nucleotide Metabolism
1. Adenylate kinase (Inorganic triphosphate), EC 2.7.4.3
   AMP + Inorganic triphosphate ⇌ ADP + Diphosphate  (cytosol)
   Genes: WP_077138421.1
2. 5-Methylcytosine aminohydrolase, EC 3.5.4.1
   H+ + H2O + 5-Methylcytosine ⇌ Ammonium + Thymine  (cytosol)
   Genes: WP_054952992.1

Nucleotides
1. Adenylate kinase (d form)
   DAMP + DATP ⇌ 2 DADP  (cytosol)
   Genes: WP_077138421.1

IMP Biosynthesis
1. Phosphoribosylaminoimidazole carboxylase, EC 4.1.1.21
   5-amino-1-(5-phospho-D-ribosyl)imidazole + CO2 ⇌ 5-amino-1-(5-phospho-D-ribosyl)imidazole-4-carboxylate + H+  (cytosol)
   Genes: WP_054953194.1 and WP_077138335.1

TCA cycle
1. Pyruvate dehydrogenase (dihydrolipoamide dehydrogenase) reversible, EC 1.8.1.4
   NAD+ + Dihydrolipoamide → H+ + NADH + Lipoamide  (cytosol)
   Genes: WP_082418241.1
2. Oxoglutarate dehydrogenase (lipoamide), EC 1.2.4.2
   2-Oxoglutarate + H+ + Lipoamide ⇌ CO2 + S Succinyldihydrolipoamide  (cytosol)

Glycerolipid metabolism
1. Alcohol dehydrogenase  glycerol  NADP, EC 1.1.1.72
   D-Glyceraldehyde + H+ + NADPH → Glycerol + NADP+  (cytosol)
   Genes: WP_054952920.1 or WP_082418380.1
2. Dihydroxyacetone kinase, EC 2.7.1.29
   ATP + Dihydroxyacetone → ADP + Dihydroxyacetone phosphate + H+  (cytosol)
   Genes: WP_054951795.1 or WP_054952556.1

Methylglyoxal Metabolism
1. Methylglyoxal synthase, EC 4.2.3.3
   Dihydroxyacetone phosphate → Methylglyoxal + Phosphate  (cytosol)
   Genes: WP_054952983.1 (can also be spontaneous)
2. Aldose reductase (methylglyoxal), EC 1.1.1.-
   H+ + Methylglyoxal + NADPH → Acetol + NADP+  (cytosol)
   Genes: WP_054951797.1 or WP_054951804.1 or WP_054952922.1 or WP_054953278.1

Ubiquinone Biosynthesis
1. S-adenosylmethione:2-demthylmenaquinone methyltransferase (menaquinone 8)
   2-Demethylmenaquinone 8 + S-Adenosyl-L-methionine + H+ → S-Adenosyl-L-homocysteine + Menaquinol 8  (cytosol)
   Genes: WP_054952526.1

Starch metabolism
1. Amylose hydrolysis by alpha-1,4-amylase
   199 H2O + Amylose (n=300 repeat units, alpha-1,4-glc) → 100 D-Glucose + 100 Maltose  (extracellular space)
   Genes: WP_054952962.1

beta-Alanine metabolism
1. B alanine pyruvate aminotransferase, EC 2.6.1.18
   Beta-Alanine + Pyruvate ⇌ L-Alanine + Malonate semialdehyde  (cytosol)

Butanoate metabolism
1. R R  butanediol dehydrogenase, EC 1.1.1.4
   NAD+ + R R 2 3 Butanediol ⇌ H+ + NADH + R Acetoin  (cytosol)
   Genes: WP_082418354.1
2. HCO3 equilibration reaction, EC 4.2.1.1
   CO2 + H2O ⇌ H+ + Bicarbonate  (cytosol)
   Genes: WP_054953134.1 (can also be spontaneous)

Membrane bioenergetics
1. Menauinol oxidase  72 protons
   4 H+ [cytosol] + 0.5 O2 [cytosol] + Menaquinol 7 [cytosol] → H2O [cytosol] + 4 H+ [extracellular space] + Menaquinone 7 [cytosol]
2. NADH dehydrogenase  Menaquinone 7  no proton
   H+ + NADH + Menaquinone 7 → NAD+ + Menaquinol 7  (cytosol)
   Genes: WP_054952274.1

Folate biosynthesis
1. Dihydroneopterin aldolase
   Dihydroneopterin → Glycolaldehyde + 2 Amino 4 hydroxy 6 hydroxymethyl 7 8 dihydropteridine  (cytosol)
   Genes: WP_082418219.1
2. PABB, EC 2.6.1.85
   Chorismate + Ammonium → 4-amino-4-deoxychorismate + H2O  (cytosol)

UTP/CTP de novo Synthesis
1. DHORD3, EC 1.3.3.1
   (S)-Dihydroorotate + Menaquinone 6 ⇌ Orotate + Menaquinol 6  (cytosol)
   Genes: WP_054953498.1

Respiratory chain
1. FADOX
   FADH2 + Menaquinone 6 → FAD + Menaquinol 6  (cytosol)

Fatty acid synthesis
1. Fatty acid biosynthesis (n-C14:1)
   Dodecanoyl-ACP (n-C12:0ACP) + 2 H+ + Malonyl-[acyl-carrier protein] + NADPH → Acyl carrier protein + CO2 + H2O + NADP+ + Cis-tetradec-7-enoyl-[acyl-carrier protein] (n-C14:1)  (cytosol)
2. Fatty acid biosynthesis (n-C20:0)
   3 H+ + Malonyl-[acyl-carrier protein] + 2 NADPH + Octadecanoyl-ACP (n-C18:0ACP) → Acyl carrier protein + CO2 + H2O + 2 NADP+ + Eicosanoyl-ACP (n-C20:0)  (cytosol)

Fructose and mannose metabolism
1. D Fructose 1 phosphate D glyceraldehyde 3 phosphate lyase, EC 4.1.2.13
   D-Fructose 1-phosphate ⇌ Dihydroxyacetone phosphate + D-Glyceraldehyde  (cytosol)
   Genes: WP_054952337.1 or WP_054952567.1 or WP_054953576.1
2. D sorbitol dehydrogenase  D fructose producing, EC 1.1.1.15
   NAD+ + D-Sorbitol → D-Fructose + H+ + NADH  (cytosol)
   Genes: WP_054952583.1 or WP_054953805.1 or WP_077138282.1

Putative Transporters
1. D-galactarte transport via proton symport, reversible
   D-Galactarate [extracellular space] + H+ [extracellular space] ⇌ D-Galactarate [cytosol] + H+ [cytosol]

Glycine, serine and threonine metabolism
1. Glycine-cleavage complex, EC 1.4.4.2
   Glycine + H+ + Lipoylprotein → CO2 + S Aminomethyldihydrolipoylprotein  (cytosol)
   Genes: WP_054953531.1

One carbon pool by folate
1. Glycine cleavage complex, EC 2.1.2.10
   5,6,7,8-Tetrahydrofolate + S Aminomethyldihydrolipoylprotein → 5,10-Methylenetetrahydrofolate + Ammonium + Dihydrolipolprotein  (cytosol)

Glutamate metabolism
1. Glutamine synthetase, EC 6.3.1.2
   ATP + L-Glutamate + Ammonium → ADP + L-Glutamine + H+ + Phosphate  (cytosol)
2. Glutamate dehydrogenase (NADP), EC 1.4.1.4
   L-Glutamate + H2O + NADP+ ⇌ 2-Oxoglutarate + H+ + NADPH + Ammonium  (cytosol)
   Genes: WP_054952667.1

Glyoxylate Metabolism
1. Glycerate kinase, EC 2.7.1.31
   ATP + (R)-Glycerate → 3-Phospho-D-glycerate + ADP + H+  (cytosol)
   Genes: WP_054953382.1

Nitrogen metabolism
1. GLYCL 2, EC 2.1.2.10
   CO2 + 5,10-Methylenetetrahydrofolate + NADH + Ammonium → Glycine + NAD+ + 5,6,7,8-Tetrahydrofolate  (cytosol)
   Genes: WP_054953529.1

Glycogen Metabolism
1. Glycogen hydrolysis by samylases
   1124 H2O + Glycogen (n=1500 repeat units) (glc alpha 1,4/6 glc) → 750 D-Glucose + 375 Maltose  (extracellular space)
   Genes: WP_054952962.1

Glyoxylate and dicarboxylate metabolism
1. Glycolate oxidase, EC 1.1.3.15
   Glycolate + O2 → Glyoxylate + Hydrogen peroxide  (cytosol)
   Genes: WP_054952623.1
2. Serine-glyoxilate aminotransferase, EC 2.6.1.45
   Glyoxylate + L-Serine ⇌ Glycine + Hydroxypyruvate  (cytosol)

Other Amino Acid Metabolism
1. G glutamyltransferase, EC 2.3.2.2
   L-Alanine + Reduced glutathione → Cys-Gly + 5 L Glutamyl L alanine  (cytosol)

Glycine, serine, alanine, and threonine metabolism
1. HSDx, EC 1.1.1.3
   L-Homoserine + NAD+ ⇌ L-Aspartate 4-semialdehyde + H+ + NADH  (cytosol)
   Genes: WP_054952494.1
2. L-allo-Threonine Aldolase, EC 4.1.2.5
   L-Allo-threonine → Acetaldehyde + Glycine  (cytosol)

Channel-type facilitator
1. Potassium transport out via proton antiport
   Potassium [cytosol] + H+ [extracellular space] → H+ [cytosol] + Potassium [extracellular space]
   Genes: WP_054952812.1 or WP_054952813.1 or WP_054952814.1 or WP_082418244.1

Inositol Metabolism
1. Methylmalonate-semialdehyde dehydrogenase (malonic semialdehyde), EC 1.2.1.27
   CoA + Malonate semialdehyde + NAD+ → Acetyl-CoA + CO2 + NADH  (cytosol)
   Genes: WP_054952346.1

Sugar Metabolism
1. MOTS
   Maltoheptaose → Maltooligosyltrehalose  (cytosol)
   Genes: WP_054953608.1
2. MOTH
   H2O + Maltooligosyltrehalose → Maltopentaose + Trehalose  (cytosol)
   Genes: WP_054953607.1

Sulfur metabolism
1. MSHAMID
   H2O + Bimane conjugated mycothiol (mtb) → 1D-myo-inositol 2-deoxy-D-glucopyranoside + Acetyl-cystine-bimane  (cytosol)
   Genes: WP_054951863.1
2. Mycothiol synthase
   Acetyl-CoA + Cys-1D-myo-inositol 2-deoxy-D-glucopyranoside → CoA + Mycothiol (reduced)  (cytosol)
   Genes: WP_054952641.1

Wood Ljungadhl Pathway
1. 5,10-methylenetetrahydrofolate reductase (Ferredoxin) Electron bifurcating
   H+ + 5,10-Methylenetetrahydrofolate + 2 NADH + Ferredoxin (oxidized form 4:2) ⇌ 5-Methyltetrahydrofolate + 2 NAD+ + Ferredoxin (reduced form 4:2)  (cytosol)

Nicotinate and nicotinamide metabolism
1. NAPRTase, EC 2.4.2.11
   H+ + Nicotinate + 5-Phospho-alpha-D-ribose 1-diphosphate → Nicotinate D-ribonucleotide + Diphosphate  (cytosol)
   Genes: WP_054952409.1

Purine metabolism
1. Nucleoside diphosphate kinase  ATPIDP, EC 2.7.4.6
   ATP + IDP → ADP + ITP  (cytosol)
   Genes: WP_054952068.1

Biomass and maintenance functions
1. Nucleoside-triphosphatase (ATP), EC 3.6.4.9
   ATP + H2O → ADP + H+ + Phosphate  (cytosol)
   Genes: WP_054952509.1 or WP_054952755.1 or WP_077138368.1
2. ATP maintenance requirement, EC 3.6.1.15, 3.6.1.3, 3.6.1.5
   ATP + H2O → ADP + H+ + Phosphate  (cytosol)
   Genes: none (spontaneous)

Glutathione metabolism
1. 5-Oxoproline amidohydrolase (ATP-hydrolysing) (ir), EC 3.5.2.9
   ATP + 2 H2O + 5-Oxoproline → ADP + L-Glutamate + H+ + Phosphate  (cytosol)
   Genes: WP_054952682.1 or WP_054952683.1

Gluconeogenesis
1. Pyruvate dehydrogenase (lipoamide), EC 1.2.4.1
   H+ + Pyruvate + Lipoamide → CO2 + S-Acetyldihydrolipoamide  (cytosol)
   Genes: WP_082418241.1
2. Pyruvate dehydrogenase (dihydrolipoamide) reversible, EC 2.3.1.12
   CoA + S-Acetyldihydrolipoamide ⇌ Acetyl-CoA + Dihydrolipoamide  (cytosol)

NAD Metabolism
1. Purine nucleoside phosphorylase, EC 2.4.2.1
   Phosphate + N Ribosylnicotinamide C11H15N2O5 ⇌ H+ + Nicotinamide + Alpha-D-Ribose 1-phosphate  (cytosol)
   Genes: WP_054952277.1

Propanoate metabolism
1. Propionyl-CoA carboxylase, EC 6.4.1.3
   ATP + Bicarbonate + Propanoyl-CoA → ADP + H+ + (S)-Methylmalonyl-CoA + Phosphate  (cytosol)
   Genes: WP_054953821.1

Respiration
1. Polyphosphate kinase
   ATP + Diphosphate → ADP + Inorganic triphosphate  (cytosol)
   Genes: WP_077138212.1 or WP_082418221.1
2. Polyphosphate kinase
   ATP + Phosphate → ADP + Diphosphate  (cytosol)
   Genes: WP_077138212.1

CoA Biosynthesis
1. 4'-Phosphopantothenate:L-cysteine ligase, EC 6.3.2.5
   D-4'-Phosphopantothenate + ATP + L-Cysteine → N-((R)-4-Phosphopantothenoyl)-L-cysteine + AMP + H+ + Diphosphate  (cytosol)
   Genes: WP_054953669.1

Vitamin B6 metabolism
1. Pyridoxine oxidase, EC 1.4.3.5
   O2 + Pyridoxine → Hydrogen peroxide + Pyridoxal  (cytosol)
   Genes: WP_054952216.1

Pyridoxine Metabolism
1. Pyridoxal oxidase, EC 1.4.3.5
   2 Hydrogen peroxide + Pyridoxamine → 2 H2O + Ammonium + 0.5 O2 + Pyridoxal  (cytosol)
   Genes: WP_054952216.1

Cofactor Metabolism
1. SHCHCS
   Isochorismate + Succinic semialdehyde → 2-Succinyl-6-hydroxy-2,4-cyclohexadiene-1-carboxylate + Pyruvate  (cytosol)
   Genes: WP_054952529.1

Amino acids and related molecules
1. O succinylhomoserine lyase  methanethiol, EC 4.2.99.9
   O-Succinyl-L-homoserine + Methanethiol → H+ + L-Methionine + Succinate  (cytosol)
   Genes: WP_054952192.1
2. Tryptophanase  L cysteine, EC 4.4.1.1, 4.4.1.28, 4.4.1.8
   L-Cysteine + H2O → H+ + Hydrogen sulfide + Ammonium + Pyruvate  (cytosol)
   Genes: WP_054952228.1

Oxidoreduction of electron transfer metabolites
1. Succinyl-coA reductase (NADPH), EC 1.2.1.76
   H+ + NADPH + Succinyl-CoA ⇌ CoA + NADP+ + Succinic semialdehyde  (cytosol)
   Genes: WP_054951963.1

SUCC transport
1. Succinate transport via ABC system
   ATP [cytosol] + H2O [cytosol] + Succinate [extracellular space] → ADP [cytosol] + H+ [cytosol] + Phosphate [cytosol] + Succinate [cytosol]
   Genes: WP_054951978.1

Lipopolysaccharide biosynthesis
1. DTDP-4-dehydrorhamnose reductase, EC 1.1.1.133
   DTDP-L-rhamnose + NADP+ ⇌ DTDP-4-dehydro-6-deoxy-L-mannose + H+ + NADPH  (cytosol)
   Genes: WP_054953215.1

Cofactor and Prosthetic Group Metabolism
1. Hydrogen peroxide reductase (thioredoxin), EC 1.11.1.16
   Hydrogen peroxide + Reduced thioredoxin → 2 H2O + Oxidized thioredoxin  (cytosol)
   Genes: (WP_054952199.1 and WP_054952254.1) or (WP_054952199.1 and WP_077138384.1)

Nucleotide interconversion
1. TMDSf, EC 2.1.1.45
   DUMP + Reduced FMN + 5,10-Methylenetetrahydrofolate → DTMP + FMN + 5,6,7,8-Tetrahydrofolate  (cytosol)

Thiamine metabolism
1. Thiaminase, EC 3.5.99.2
   H2O + Thiamin → 4-Amino-5-hydroxymethyl-2-methylpyrimidine + 4-Methyl-5-(2-hydroxyethyl)-thiazole + H+  (cytosol)

Tryptophan metabolism
1. Tryptophan transaminase, EC 2.6.1.27
   2-Oxoglutarate + L-Tryptophan ⇌ L-Glutamate + Indolepyruvate  (cytosol)
   Genes: WP_054952894.1 or WP_077138206.1 or WP_082418224.1

Aminosugar metabolism
1. UDP-N-acetyl-D-glucosamine 2-epimerase (Hydrolysis), EC 5.1.3.7
   H2O + UDP-N-acetyl-D-glucosamine → N-Acetyl-D-mannosamine + H+ + UDP  (cytosol)
   Genes: WP_054951913.1